Pathway: Biotin metabolism - Escherichia coli ATCC 8739
KEGG pathway ecl00780
Organism: Escherichia coli ATCC 8739 (Prokaryotes > Bacteria > Enterobacteria > Escherichia)
Genes are placed on KEGG's reference pathway by orthology. The organism may not use every step.
Class: Metabolism > Metabolism of cofactors and vitamins

Pimeloyl-ACP biosynthesis, BioC-BioH pathway, malonyl-ACP => pimeloyl-ACP (module M00572, complete in this genome)
1) Malonyl-[acyl-carrier protein] => Malonyl-[acp] methyl ester. S-Adenosyl-L-methionine + Malonyl-[acyl-carrier protein] <=> S-Adenosyl-L-homocysteine + Malonyl-[acp] methyl ester (R09543, EC 2.1.1.197). Catalysed by malonyl-CoA O-methyltransferase: EcolC_2866.
2) Malonyl-[acp] methyl ester => 3-Ketoglutaryl-[acp] methyl ester. Malonyl-[acp] methyl ester + Malonyl-[acyl-carrier protein] <=> 3-Ketoglutaryl-[acp] methyl ester + CO2 + Acyl-carrier protein (R10115, EC 2.3.1.179, 2.3.1.41). Catalysed by 3-oxoacyl-[acyl-carrier-protein] synthase I: EcolC_1329; 3-oxoacyl-[acyl-carrier-protein] synthase II: EcolC_2506.
3) 3-Ketoglutaryl-[acp] methyl ester => 3-Hydroxyglutaryl-[acp] methyl ester. 3-Ketoglutaryl-[acp] methyl ester + NADPH + H+ <=> 3-Hydroxyglutaryl-[acp] methyl ester + NADP+ (R10116, EC 1.1.1.100). Catalysed by 3-oxoacyl-[acyl-carrier protein] reductase: EcolC_2508, EcolC_3802.
4) 3-Hydroxyglutaryl-[acp] methyl ester => Enoylglutaryl-[acp] methyl ester. 3-Hydroxyglutaryl-[acp] methyl ester <=> Enoylglutaryl-[acp] methyl ester + H2O (R10117, EC 4.2.1.59). Catalysed by 3-hydroxyacyl-[acyl-carrier-protein] dehydratase: EcolC_3480.
5) Enoylglutaryl-[acp] methyl ester => Glutaryl-[acp] methyl ester. Enoylglutaryl-[acp] methyl ester + NADPH + H+ <=> Glutaryl-[acp] methyl ester + NADP+ (R10118, EC 1.3.1.10). Catalysed by enoyl-[acyl-carrier protein] reductase I: EcolC_2337.
6) Glutaryl-[acp] methyl ester => 3-Ketopimeloyl-[acp] methyl ester. Glutaryl-[acp] methyl ester + Malonyl-[acyl-carrier protein] <=> 3-Ketopimeloyl-[acp] methyl ester + CO2 + Acyl-carrier protein (R10119, EC 2.3.1.179, 2.3.1.41). Catalysed by 3-oxoacyl-[acyl-carrier-protein] synthase I: EcolC_1329; 3-oxoacyl-[acyl-carrier-protein] synthase II: EcolC_2506.
7) 3-Ketopimeloyl-[acp] methyl ester => 3-Hydroxypimeloyl-[acp] methyl ester. 3-Ketopimeloyl-[acp] methyl ester + NADPH + H+ <=> 3-Hydroxypimeloyl-[acp] methyl ester + NADP+ (R10120, EC 1.1.1.100). Catalysed by 3-oxoacyl-[acyl-carrier protein] reductase: EcolC_2508, EcolC_3802.
8) 3-Hydroxypimeloyl-[acp] methyl ester => Enoylpimeloyl-[acp] methyl ester. 3-Hydroxypimeloyl-[acp] methyl ester <=> Enoylpimeloyl-[acp] methyl ester + H2O (R10121, EC 4.2.1.59). Catalysed by 3-hydroxyacyl-[acyl-carrier-protein] dehydratase: EcolC_3480.
9) Enoylpimeloyl-[acp] methyl ester => Pimeloyl-[acyl-carrier protein] methyl ester. Enoylpimeloyl-[acp] methyl ester + NADPH + H+ <=> Pimeloyl-[acyl-carrier protein] methyl ester + NADP+ (R10122, EC 1.3.1.10). Catalysed by enoyl-[acyl-carrier protein] reductase I: EcolC_2337.
10) Pimeloyl-[acyl-carrier protein] methyl ester => Pimeloyl-[acyl-carrier protein]. Pimeloyl-[acyl-carrier protein] methyl ester + H2O <=> Pimeloyl-[acyl-carrier protein] + Methanol (R09725, EC 3.1.1.85). Catalysed by pimeloyl-[acyl-carrier protein] methyl ester esterase: EcolC_0301.

Biotin biosynthesis, pimeloyl-ACP/CoA => biotin (module M00123, complete in this genome)
1) Pimeloyl-[acyl-carrier protein] => 8-Amino-7-oxononanoate. Pimeloyl-[acyl-carrier protein] + L-Alanine <=> 8-Amino-7-oxononanoate + Acyl-carrier protein + CO2 (R10124, EC 2.3.1.47). Catalysed by 8-amino-7-oxononanoate synthase: EcolC_2867.
2) New starting compound: Pimeloyl-CoA => 8-Amino-7-oxononanoate. Pimeloyl-CoA + L-Alanine <=> 8-Amino-7-oxononanoate + CoA + CO2 (R03210, EC 2.3.1.47). Catalysed by 8-amino-7-oxononanoate synthase: EcolC_2867.
3) 8-Amino-7-oxononanoate => 7,8-Diaminononanoate. S-Adenosyl-L-methionine + 8-Amino-7-oxononanoate <=> S-Adenosyl-4-methylthio-2-oxobutanoate + 7,8-Diaminononanoate (R03231, EC 2.6.1.62). Catalysed by adenosylmethionine---8-amino-7-oxononanoate aminotransferase: EcolC_2869.
4) 7,8-Diaminononanoate => Dethiobiotin. ATP + 7,8-Diaminononanoate + CO2 <=> ADP + Orthophosphate + Dethiobiotin (R03182, EC 6.3.3.3). Catalysed by dethiobiotin synthetase: EcolC_2037, EcolC_2865.
5) Dethiobiotin => Biotin. Dethiobiotin + Sulfur donor + 2 S-Adenosyl-L-methionine + 2 e- + 2 H+ <=> Biotin + 2 L-Methionine + 2 5'-Deoxyadenosine (R01078, EC 2.8.1.6). Catalysed by biotin synthase: EcolC_2868.

Further reactions
8-Amino-7-(carboxyamino)nonanoate => Dethiobiotin. 8-Amino-7-(carboxyamino)nonanoate + ATP <=> Dethiobiotin + ADP + Orthophosphate (R12934, EC 6.3.3.3). Catalysed by dethiobiotin synthetase: EcolC_2037, EcolC_2865.
Biotin => Biotinyl-5'-AMP. ATP + Biotin <=> Diphosphate + Biotinyl-5'-AMP (R01074, EC 6.3.4.15). Catalysed by BirA family transcriptional regulator, biotin operon repressor / biotin---[acetyl-CoA-carboxylase] ligase: EcolC_4047.
Biotinyl-5'-AMP => Holo-[carboxylase]. Biotinyl-5'-AMP + Apo-[carboxylase] <=> AMP + Holo-[carboxylase] (R05145, EC 6.3.4.15). Catalysed by BirA family transcriptional regulator, biotin operon repressor / biotin---[acetyl-CoA-carboxylase] ligase: EcolC_4047.
Biotin sulfoxide => Biotin. Biotin sulfoxide + NADPH + H+ <=> Biotin + NADP+ + H2O (R10127, EC 1.-.-.-). Catalysed by biotin/methionine sulfoxide reductase: EcolC_0165.

Other genes on the map
EcolC_0715: 8-amino-7-oxononanoate synthase [K00654; EC 2.3.1.50]

Modules complete in this genome
Biotin biosynthesis, pimeloyl-ACP/CoA => biotin (M00123)
Pimeloyl-ACP biosynthesis, BioC-BioH pathway, malonyl-ACP => pimeloyl-ACP (M00572)
